Other in an organism or community that the file does not name
Subsystem of M. barkeri iAF692 (zakandrewking/Theseus), a genome-scale metabolic model of an organism or community that the file does not name. It holds 16 reactions and 26 genes.

1. acetolactate decarboxylase (ACLDC), EC 4.1.1.5
   (S)-2-Acetolactate + H+ -> (R)-Acetoin + CO2  (cytosol)
   Genes: Mbar_A2916 or Mbar_A2915

2. _6-aminohexanoate-dimer hydrolase (AHXDH), EC 3.5.1.46
   N-(6-Aminohexanoyl)-6-aminohexanoate + H2O -> 2 6-Aminohexanoate  (cytosol)
   Genes: Mbar_A1202

3. ATP maintenance requirement (ATPM), EC 3.6.1.15, 3.6.1.3, 3.6.1.5
   ATP + H2O -> ADP + H+ + Phosphate  (cytosol)

4. atrazine chlorohydrolase (ATRZCH), EC 3.8.1.8
   Atrazine + H2O -> Chloride + H+ + Hydroxyatrazine  (cytosol)
   Genes: Mbar_A3252

5. catalase (CAT), EC 1.11.1.6
   2 Hydrogen peroxide -> 2 H2O + O2  (cytosol)
   Genes: Mbar_A0814
   Evidence: PMID 10382262

6. _4-carboxymuconolactone decarboxylase (CMLDC), EC 4.1.1.44
   2-Carboxy-2,5-dihydro-5-oxofuran-2-acetate -> 5-Oxo-4,5-dihydrofuran-2-acetate + CO2 + H+  (cytosol)
   Genes: Mbar_A0700 or Mbar_A3514

7. dihydropyrimidinase (5,6-dihydrouracil) (DHPM1), EC 3.5.2.2
   5,6-dihydrouracil + H2O -> N-Carbamoyl-beta-alanine + H+  (cytosol)
   Genes: Mbar_A2491 or Mbar_A1068 or Mbar_A0141 or Mbar_A1067 or Mbar_A2490

8. dihydropyrimidinase (dihydrothymine) (DHPM2), EC 3.5.2.2
   5,6-Dihydrothymine + H2O -> 3-Ureidoisobutyrate + H+  (cytosol)
   Genes: Mbar_A2491 or Mbar_A1068 or Mbar_A0141 or Mbar_A1067 or Mbar_A2490

9. F420H2 oxidase (F4H2O)
   2 coenzyme ferredoxin 420-2 (reduced) + O2 <-> 2 coenzyme ferredoxin 420-2 (oxidized) + 2 H2O  (cytosol)
   Genes: Mbar_A2179 or Mbar_A3353
   Evidence: PMID 15340796

10. HCO3 equilibration reaction (HCO3E), EC 4.2.1.1
   CO2 + H2O <-> H+ + Bicarbonate  (cytosol)
   Genes: Mbar_A3020

11. nitrogenase (NIT_n1p4), EC 1.18.6.1
   32 ATP + 8 ferredoxin (reduced) 2[4Fe-4S] + 32 H2O + nitrogen -> 32 ADP + 8 ferredoxin (oxidized) 2[4Fe-4S] + 6 H+ + H2 + 2 Ammonium + 32 Phosphate  (cytosol)
   Genes: (Mbar_A2281) and (Mbar_A2278) and (Mbar_A2277) and (Mbar_A2276) or (Mbar_A0167) and (Mbar_A0171) and (Mbar_A0168)

12. oxalate decarboxylase (OXADC), EC 4.1.1.2
   H+ + Oxalate -> CO2 + Formate  (cytosol)

13. polyphosphate kinase (PPK2), EC 2.7.4.1
   ATP + Diphosphate -> ADP + Inorganic triphosphate  (cytosol)
   Genes: Mbar_A1195

14. phosphoribosylpyrophosphate phosphatase (PRPPP), EC 3.6.1
   H2O + 5-Phospho-alpha-D-ribose 1-diphosphate -> H+ + Phosphate + D-Ribose 1,5-bisphosphate  (cytosol)
   Evidence: PMID 15375115

15. ribose 1,5-bisphosphate isomerase (RBPI), EC 5.3.1.29
   D-Ribose 1,5-bisphosphate -> D-Ribulose 1,5-bisphosphate  (cytosol)
   Genes: Mbar_A2100
   Evidence: PMID 15375115

16. superoxide dismutase (SPODM), EC 1.15.1.1
   2 H+ + 2 Superoxide anion -> Hydrogen peroxide + O2  (cytosol)
   Genes: (Mbar_A3589) and (Mbar_A2345)
   Evidence: PMID 11041352

Genes: Mbar_A2916, Mbar_A2915, Mbar_A1202, Mbar_A3252, Mbar_A0814, Mbar_A0700, Mbar_A3514, Mbar_A2491, Mbar_A1068, Mbar_A0141, Mbar_A1067, Mbar_A2490, Mbar_A2179, Mbar_A3353, Mbar_A3020, Mbar_A2281, Mbar_A2278, Mbar_A2277, Mbar_A2276, Mbar_A0167, Mbar_A0171, Mbar_A0168, Mbar_A1195, Mbar_A2100, Mbar_A3589, Mbar_A2345